Tryptophan metabolism in Parabacteroides goldsteinii
Subsystem of Parabacteroides_goldsteinii_strain_BFG_241 (FreilichLab/Supplementary_methanogenesis), a genome-scale metabolic model of Parabacteroides goldsteinii. It holds 3 reactions and 2 genes.
The model file names no subsystems; reactions are grouped by the subsystem or pathway that their identifiers have in BiGG, VMH, KEGG or MetaCyc, so a group may be only a fragment of its pathway.

- 2-Oxoadipate + NAD + CoA ⇌ Glutaryl-CoA + CO2 + NADH in the cytosol_0. 2 oxoadipate dehydrogenase complex (EC 1.2.4.2, 1.8.1.4, 2.3.1.61), encoded by fig_6666666_927559_peg_1308.
- 5-(2'-Formylethyl)-4,6-dihydroxypicolinate + H2O + NAD ⇌ 2 H+ + NADH + 5-(2'-Carboxyethyl)-4,6-dihydroxypicolinate in the cytosol_0. rxn03365 (EC 1.2.1.-), encoded by fig_6666666_927559_peg_5103.
- 5-(2'-Formylethyl)-4,6-dihydroxypicolinate + H2O + NADP ⇌ 2 H+ + 5-(2'-Carboxyethyl)-4,6-dihydroxypicolinate + NADPH in the cytosol_0. rxn03366 (EC 1.2.1.-), encoded by fig_6666666_927559_peg_5103.

Genes: fig_6666666_927559_peg_1308, fig_6666666_927559_peg_5103